superpathway of chorismate metabolism in an organism or community that the file does not name
Subsystem of gapfilled_cpd00048_c0 (C-CoMP-STC/GEM-mit1002), a genome-scale metabolic model of an organism or community that the file does not name. It holds 3 reactions and 5 genes.
The model file names no subsystems; reactions are grouped by the subsystem or pathway that their identifiers have in BiGG, VMH, KEGG or MetaCyc, so a group may be only a fragment of its pathway.

1. 5-demethylubiquinone-8 methyltransferase (rxn08353_c0), EC 2.1.1.64
   S-Adenosyl-L-methionine + 2-Octaprenyl-3-methyl-5-hydroxy-6-methoxy-1,4-benzoquinol <-> S-Adenosyl-homocysteine + H+ + Ubiquinol-8  (cytosol)
   Genes: 3656 or 2109

2. 2-Octaprenyl-6-methoxy-benzoquinol methylase (rxn09039_c0), EC 2.1.1.201
   S-Adenosyl-L-methionine + 2-Octaprenyl-6-methoxy-1,4-benzoquinol <-> S-Adenosyl-homocysteine + H+ + 2-Octaprenyl3-methyl-6-methoxy- 1,4-benzoquinol  (cytosol)
   Genes: 3512

3. GTP 7,8-8,9-dihydrolase (rxn00299_c0), EC 3.5.4.16
   H2O + GTP -> Formate + H+ + 7,8-Dihydroneopterin 3'-triphosphate  (cytosol)
   Genes: 3740 or 3636